JX_bin_15_pep (JianfengLiu1/Biohydrogen_GEMs_iMeta): Tyrosine, Tryptophan, and Phenylalanine Metabolism
Organism: an organism or community that the file does not name
19 reactions and 14 genes.
The model file names no subsystems; reactions are grouped by the subsystem or pathway that their identifiers have in BiGG, VMH, KEGG or MetaCyc, so a group may be only a fragment of its pathway.

1. 3-dehydroquinate synthase (DHQS), EC 4.2.3.4
   2-Dehydro-3-deoxy-D-arabino-heptonate 7-phosphate -> 3-Dehydroquinate + Phosphate  (cytosol)
   Genes: JX_bin_15_GM000320
   Rhea 21968, 21969; KEGG R03083; MetaNetX MNXR97447

2. 3-dehydroquinate dehydratase, irreversible (DHQTi), EC 4.2.1.10
   3-Dehydroquinate -> 3-Dehydroshikimate + H2O  (cytosol)
   Genes: JX_bin_15_GM001105
   Rhea 21096, 21097; KEGG R03084; MetaNetX MNXR97449

3. Shikimate dehydrogenase (SHK3Dr), EC 1.1.1.25, 1.1.1.282
   3-Dehydroshikimate + H+ + NADPH <-> NADP+ + Shikimate  (cytosol)
   Genes: JX_bin_15_GM000316
   Rhea 17737, 17738; KEGG R02413; MetaNetX MNXR104378

4. Shikimate kinase (SHKK), EC 2.7.1.71
   ATP + Shikimate -> ADP + H+ + Shikimate 5-phosphate  (cytosol)
   Genes: JX_bin_15_GM000007
   Rhea 13121, 13122; KEGG R02412; MetaNetX MNXR104379

5. 3-phosphoshikimate 1-carboxyvinyltransferase (PSCVT), EC 2.5.1.19
   Phosphoenolpyruvate + Shikimate 5-phosphate <-> 5-O-(1-Carboxyvinyl)-3-phosphoshikimate + Phosphate  (cytosol)
   Genes: JX_bin_15_GM000319
   Rhea 21256, 21257; KEGG R03460; MetaNetX MNXR103226

6. Chorismate synthase (CHORS), EC 4.2.3.5
   5-O-(1-Carboxyvinyl)-3-phosphoshikimate -> Chorismate + Phosphate  (cytosol)
   Genes: JX_bin_15_GM000318
   Rhea 21020, 21021; KEGG R01714; MetaNetX MNXR96709

7. Anthranilate synthase (ANS), EC 4.1.3.27
   Chorismate + L-Glutamine -> Anthranilate + L-Glutamate + H+ + Pyruvate  (cytosol)
   Genes: JX_bin_15_GM000088
   Rhea 21732, 21733; KEGG R00986; MetaNetX MNXR95843

8. Anthranilate phosphoribosyltransferase (ANPRT), EC 2.4.2.18
   Anthranilate + 5-Phospho-alpha-D-ribose 1-diphosphate -> Diphosphate + N-(5-Phospho-D-ribosyl)anthranilate  (cytosol)
   Genes: JX_bin_15_GM000087 or JX_bin_15_GM000088
   Rhea 11768, 11769; KEGG R01073; MetaNetX MNXR95842

9. Phosphoribosylanthranilate isomerase (irreversible) (PRAIi), EC 5.3.1.24
   N-(5-Phospho-D-ribosyl)anthranilate -> 1-(2-Carboxyphenylamino)-1-deoxy-D-ribulose 5-phosphate  (cytosol)
   Rhea 21540, 21541; KEGG R03509; MetaNetX MNXR103156

10. Indole-3-glycerol-phosphate synthase (IGPS), EC 4.1.1.48
   1-(2-Carboxyphenylamino)-1-deoxy-D-ribulose 5-phosphate + H+ -> C'-(3-Indolyl)-glycerol 3-phosphate + CO2 + H2O  (cytosol)
   Rhea 23476, 23477; KEGG R03508; MetaNetX MNXR100814

11. Tryptophan synthase (indoleglycerol phosphate) (TRPS1), EC 4.2.1.20
   C'-(3-Indolyl)-glycerol 3-phosphate + L-Serine -> Glyceraldehyde 3-phosphate + H2O + L-Tryptophan  (cytosol)
   Genes: JX_bin_15_GM001153
   Rhea 10532, 10533; KEGG R02722; MetaNetX MNXR104343

12. Tryptophan synthase (indoleglycerol phosphate) (TRPS3), EC 4.1.2.8, 4.2.1.20
   C'-(3-Indolyl)-glycerol 3-phosphate -> Glyceraldehyde 3-phosphate + Indole  (cytosol)
   Genes: JX_bin_15_GM001153
   Rhea 14081, 14082; KEGG R02340; MetaNetX MNXR99889

13. Tryptophan synthase (indole) (TRPS2), EC 4.2.1.122, 4.2.1.20
   Indole + L-Serine -> H2O + L-Tryptophan  (cytosol)
   Rhea 26434, 26435; KEGG R00674; MetaNetX MNXR104946

14. Phenylalanine transaminase (PHETA1), EC 2.6.1.1, 2.6.1.5, 2.6.1.57, 2.6.1.9
   2-Oxoglutarate + L-Phenylalanine <-> L-Glutamate + Phenylpyruvate  (cytosol)
   Genes: JX_bin_15_GM000177 or JX_bin_15_GM000742 or JX_bin_15_GM001311
   Rhea 25152, 25153; KEGG R00694; MetaNetX MNXR126234

15. Tyrosine transaminase (TYRTA), EC 2.6.1.1, 2.6.1.5, 2.6.1.57, 2.6.1.9
   2-Oxoglutarate + L-Tyrosine <-> 3-(4-Hydroxyphenyl)pyruvate + L-Glutamate  (cytosol)
   Genes: JX_bin_15_GM000177 or JX_bin_15_GM000742 or JX_bin_15_GM001311
   Rhea 15093, 15094; KEGG R00734; MetaNetX MNXR105000

16. Tyrosine transaminase  irreversible (TYRTAi), EC 2.6.1.1, 2.6.1.5, 2.6.1.57, 2.6.1.9
   3-(4-Hydroxyphenyl)pyruvate + L-Glutamate -> 2-Oxoglutarate + L-Tyrosine  (cytosol)
   Genes: JX_bin_15_GM000742
   Rhea 15093, 15094; KEGG R00734; MetaNetX MNXR105000

17. Chorismate mutase (CHORM), EC 5.4.99.5
   Chorismate -> Prephenate  (cytosol)
   Genes: JX_bin_15_GM000114
   Rhea 13897, 13898; KEGG R01715; MetaNetX MNXR96708

18. Prephenate dehydrogenase (PPND), EC 1.3.1.12
   NAD+ + Prephenate -> 3-(4-Hydroxyphenyl)pyruvate + CO2 + NADH  (cytosol)
   Genes: JX_bin_15_GM000321
   Rhea 13869, 13870; KEGG R01728; MetaNetX MNXR103121

19. Prephenate dehydratase (PPNDH), EC 4.2.1.51, 4.2.1.91
   H+ + Prephenate -> CO2 + H2O + Phenylpyruvate  (cytosol)
   Genes: JX_bin_15_GM000114
   Rhea 21648, 21649; KEGG R01373; MetaNetX MNXR126086